Glycerophospholipid metabolism in Campylobacter coli 86119
Subsystem of AGORA2 Campylobacter coli 86119, a genome-scale metabolic model of Campylobacter coli 86119, version 2.01. It holds 139 reactions and 37 genes.

reaction | equation | compartment | EC | gene rule | PMID
S-adenosylhomocysteine nucleosidase | S-Adenosyl-L-homocysteine + Water -> Adenine + S-Ribosyl-L-homocysteine | cytosol | 3.2.2.9 | - | -
14-methyl-hexa-decanoyl-ACP[acyl-carrier-protein] transferase | 14-methyl-hexa-decanoyl-ACP + Coenzyme A <-> acyl carrier protein + fa12coa,Anteiso-C17:0 CoA Anteisoheptadecanoyl-CoA | cytosol | 2.3.1.180 | WP_002803613.1 or CCO16_RS04615 | -
2-methylbutanoyl-CoA[acyl-carrier-protein] transferase | 2-methylbutanoyl-CoA(4-) + acyl carrier protein <-> 2-methylbutanoyl-ACP,2-methylbutyryl-ACP + Coenzyme A | cytosol | 2.3.1.180 | WP_002803613.1 or CCO16_RS04615 | -
12-methyl-tetra-decanoyl-ACP[acyl-carrier-protein] transferase | 12-methyl-tetra-decanoyl-ACP + Coenzyme A <-> acyl carrier protein + fa4coa,Anteiso-C15:0 CoA Anteisopentadecanoyl-CoA | cytosol | 2.3.1.180 | CCO16_RS04615 or WP_002803613.1 | -
2-methylpropionyl-CoA[acyl-carrier-protein] transferase | acyl carrier protein + isobutyryl-CoA(4-) <-> 2-methylpropionyl-ACP,isobutyryl-ACP + Coenzyme A | cytosol | 2.3.1.180 | WP_002803613.1 or CCO16_RS04615 | -
14-methyl-pentadecanoyl-ACP[acyl-carrier-protein] transferase | 14-methyl-pentadecanoyl-ACP + Coenzyme A <-> acyl carrier protein + fa6coa,Iso-C16:0 CoA Isohexadecanoyl-CoA | cytosol | 2.3.1.180 | CCO16_RS04615 or WP_002803613.1 | -
15-methyl-hexa-decanoyl-ACP[acyl-carrier-protein] transferase | 15-methyl-hexa-decanoyl-ACP + Coenzyme A <-> acyl carrier protein + fa11coa, Iso-C17:0 CoA Isoheptadecanoyl-CoA | cytosol | 2.3.1.180 | CCO16_RS04615 or WP_002803613.1 | -
13-methyl-tetra-decanoyl-ACP[acyl-carrier-protein] transferase | 13-methyl-tetra-decanoyl-ACP + Coenzyme A <-> acyl carrier protein + fa3coa,Iso-C15:0 CoA Isopentadecanoyl-CoA | cytosol | 2.3.1.180 | WP_002803613.1 or CCO16_RS04615 | -
12-methyl-tridecanoyl-ACP[acyl-carrier-protein] transferase | 12-methyl-tridecanoyl-ACP + Coenzyme A <-> acyl carrier protein + fa1coa,Iso-C14:0 CoA Isotetradecanoyl-CoA | cytosol | 2.3.1.180 | WP_002803613.1 or CCO16_RS04615 | -
3-methylbutanoyl-CoA[acyl-carrier-protein] transferase | acyl carrier protein + Isovaleryl-CoA <-> 3-methylbutanoyl-ACP,isovaleryl-ACP + Coenzyme A | cytosol | 2.3.1.180 | WP_002803613.1 or CCO16_RS04615 | -
Malonyl CoAacyl carrier protein S malonyltransferase | acyl carrier protein + Malonyl-CoA -> Coenzyme A + Malonyl-[acyl-carrier protein] | cytosol | - | CCO16_RS04615 or WP_002803613.1 | -
hexadecanoyl-ACP[acyl-carrier-protein] transferase | Coenzyme A + Palmitoyl-ACP (n-C16:0ACP) <-> acyl carrier protein + Palmitoyl-CoA (n-C16:0CoA) | cytosol | 2.3.1.180 | WP_002803613.1 or CCO16_RS04615 | -
stearyl-ACP[acyl-carrier-protein] transferase | Coenzyme A + Octadecanoyl-ACP (n-C18:0ACP) <-> acyl carrier protein + Stearoyl-CoA (n-C18:0CoA) | cytosol | 2.3.1.180 | CCO16_RS04615 or WP_002803613.1 | -
tetradecanoyl-ACP[acyl-carrier-protein] transferase | Coenzyme A + Myristoyl-ACP (n-C14:0ACP) <-> acyl carrier protein + Tetradecanoyl-CoA (n-C14:0CoA) | cytosol | 2.3.1.180 | WP_002803613.1 or CCO16_RS04615 | -
myristoyl-1-acylglycerol-3-phosphate O-acyltransferase | 1-tetradecanoyl-sn-glycerol 3-phosphate + Tetradecanoyl-CoA (n-C14:0CoA) -> Coenzyme A + 1,2-ditetradecanoyl-sn-glycerol 3-phosphate | cytosol | 2.3.1.51 | CCO16_RS03435 or FOC43_RS04850 [WP_002776060.1] | -
CDP-diacylglycerol synthetase (n-C14:0) | CTP + proton + 1,2-ditetradecanoyl-sn-glycerol 3-phosphate -> CDP-1,2-ditetradecanoylglycerol + Diphosphate | cytosol | 2.7.7.41 | WP_002803637.1 or CCO16_RS04480 | -
Phosphatidylglycerol synthase (n-C14:0) | CDP-1,2-ditetradecanoylglycerol + Glycerol 3-phosphate -> CMP + proton + Phosphatidylglycerophosphate (ditetradecanoyl, n-C14:0) | cytosol | 2.7.8.5 | CCO16_RS05940 or pgsA [WP_002777068.1] | -
phosphatidylglycerol phosphate phosphatase (n-C14:0) | Water + Phosphatidylglycerophosphate (ditetradecanoyl, n-C14:0) -> Phosphatidylglycerol (ditetradecanoyl, n-C14:0) + hydrogenphosphate | cytosol | 3.1.3.27 | CCO16_RS05495 or FOC43_RS08120 [WP_002779527.1] | -
Phosphatidylserine syntase (n-C14:0) | CDP-1,2-ditetradecanoylglycerol + L-serine -> CMP + proton + phosphatidylserine (ditetradecanoyl, n-C14:0) | cytosol | 2.7.8.8 | pssA [WP_002777189.1] or CCO16_RS02025 | -
Phosphatidylserine decarboxylase (n-C14:0) | proton + phosphatidylserine (ditetradecanoyl, n-C14:0) -> Carbon dioxide + phosphatidylethanolamine (ditetradecanoyl, n-C14:0) | cytosol | 4.1.1.65 | CCO16_RS00780 or FOC43_RS02045 [WP_002780656.1] or FOC43_RS03415 [WP_002776781.1] | -
stearoyl-1-acylglycerol-3-phosphate O-acyltransferase | 1-octadecanoyl-sn-glycerol 3-phosphate + Stearoyl-CoA (n-C18:0CoA) -> Coenzyme A + 1,2-dioctadecanoyl-sn-glycerol 3-phosphate | cytosol | 2.3.1.51 | FOC43_RS04850 [WP_002776060.1] or CCO16_RS03435 | -
CDP-diacylglycerol synthetase (n-C18:0) | CTP + proton + 1,2-dioctadecanoyl-sn-glycerol 3-phosphate -> CDP-1,2-dioctadecanoylglycerol + Diphosphate | cytosol | 2.7.7.41 | WP_002803637.1 or CCO16_RS04480 | -
Phosphatidylglycerol synthase (n-C18:0) | CDP-1,2-dioctadecanoylglycerol + Glycerol 3-phosphate -> CMP + proton + Phosphatidylglycerophosphate (dioctadecanoyl, n-C18:0) | cytosol | 2.7.8.5 | CCO16_RS05940 or pgsA [WP_002777068.1] | -
phosphatidylglycerol phosphate phosphatase (n-C18:0) | Water + Phosphatidylglycerophosphate (dioctadecanoyl, n-C18:0) -> Phosphatidylglycerol (dioctadecanoyl, n-C18:0) + hydrogenphosphate | cytosol | 3.1.3.27 | CCO16_RS05495 or FOC43_RS08120 [WP_002779527.1] | -
stearoyl-cardiolipin synthase | 2 Phosphatidylglycerol (dioctadecanoyl, n-C18:0) <-> cardiolipin (tetraoctadecanoyl, n-C18:0) + Glycerol | cytosol | 2.7.8.- | - | -
anteisoheptadecanoyl-cardiolipin synthase | 2 Phosphatidylglycerol (14-methyl-hexadecanoyl, anteiso-C17) <-> cardiolipin (14-methyl-hexadecanoyl, anteiso-C17) + Glycerol | cytosol | 2.7.8.- | - | -
isoheptadecanoyl-cardiolipin synthase | 2 Phosphatidylglycerol (15-methyl-hexadecanoyl, iso-C17) <-> cardiolipin (15-methyl-hexadecanoyl, iso-C17) + Glycerol | cytosol | 2.7.8.- | - | -
Phosphatidylserine syntase (n-C18:0) | CDP-1,2-dioctadecanoylglycerol + L-serine -> CMP + proton + phosphatidylserine (dioctadecanoyl, n-C18:0) | cytosol | 2.7.8.8 | CCO16_RS02025 or pssA [WP_002777189.1] | -
Phosphatidylserine decarboxylase (n-C18:0) | proton + phosphatidylserine (dioctadecanoyl, n-C18:0) -> Carbon dioxide + phosphatidylethanolamine (dioctadecanoyl, n-C18:0) | cytosol | 4.1.1.65 | FOC43_RS02045 [WP_002780656.1] or CCO16_RS00780 or FOC43_RS03415 [WP_002776781.1] | -
palmitoyl-1-acylglycerol-3-phosphate O-acyltransferase | 1-hexadecanoyl-sn-glycerol 3-phosphate + Palmitoyl-CoA (n-C16:0CoA) -> Coenzyme A + 1,2-dihexadecanoyl-sn-glycerol 3-phosphate | cytosol | 2.3.1.51 | CCO16_RS03435 or FOC43_RS04850 [WP_002776060.1] | -
CDP-diacylglycerol synthetase (n-C16:0) | CTP + proton + 1,2-dihexadecanoyl-sn-glycerol 3-phosphate -> CDP-1,2-dihexadecanoylglycerol + Diphosphate | cytosol | 2.7.7.41 | CCO16_RS04480 or WP_002803637.1 | -
Phosphatidylglycerol synthase (n-C16:0) | CDP-1,2-dihexadecanoylglycerol + Glycerol 3-phosphate -> CMP + proton + Phosphatidylglycerophosphate (dihexadecanoyl, n-C16:0) | cytosol | 2.7.8.5 | CCO16_RS05940 or pgsA [WP_002777068.1] | -
phosphatidylglycerol phosphate phosphatase (n-C16:0) | Water + Phosphatidylglycerophosphate (dihexadecanoyl, n-C16:0) -> Phosphatidylglycerol (dihexadecanoyl, n-C16:0) + hydrogenphosphate | cytosol | 3.1.3.27 | CCO16_RS05495 or FOC43_RS08120 [WP_002779527.1] | -
Phosphatidylserine syntase (n-C16:0) | CDP-1,2-dihexadecanoylglycerol + L-serine -> CMP + proton + phosphatidylserine (dihexadecanoyl, n-C16:0) | cytosol | 2.7.8.8 | pssA [WP_002777189.1] or CCO16_RS02025 | -
Phosphatidylserine decarboxylase (n-C16:0) | proton + phosphatidylserine (dihexadecanoyl, n-C16:0) -> Carbon dioxide + phosphatidylethanolamine (dihexadecanoyl, n-C16:0) | cytosol | 4.1.1.65 | CCO16_RS00780 or FOC43_RS02045 [WP_002780656.1] or FOC43_RS03415 [WP_002776781.1] | -
isotetradecanoyl-1-acylglycerol-3-phosphate O-acyltransferase | 1-isotetradecanoyl-sn-glycerol 3-phosphate (12-methyl-tridecanoyl, iso-C14) + fa1coa,Iso-C14:0 CoA Isotetradecanoyl-CoA -> Coenzyme A + proton + 1,2-diisotetradecanoyl-sn-glycerol 3-phosphate (12-methyl-tridecanoyl, iso-C14) | cytosol | 2.3.1.51 | FOC43_RS04850 [WP_002776060.1] or CCO16_RS03435 | -
isotetradecanoyl-phosphatidate cytidylyltransferase | CTP + proton + 1,2-diisotetradecanoyl-sn-glycerol 3-phosphate (12-methyl-tridecanoyl, iso-C14) -> CDP-1,2-diisotetradecanoylglycerol (12-methyl-tridecanoyl, iso-C14) + Diphosphate | cytosol | 2.7.7.41 | CCO16_RS04480 or WP_002803637.1 | -
isotetradecanoyl-CDPdiacylglycerolsn-glycerol-3-phosphate 3-phosphatidyltransferase | CDP-1,2-diisotetradecanoylglycerol (12-methyl-tridecanoyl, iso-C14) + Glycerol 3-phosphate -> CMP + proton + Phosphatidylglycerophosphate (12-methyltridecanoyl, iso-C14) | cytosol | 2.7.8.5 | pgsA [WP_002777068.1] or CCO16_RS05940 | -
isotetradecanoyl-Phosphatidylglycerophosphate phosphohydrolase | Water + Phosphatidylglycerophosphate (12-methyltridecanoyl, iso-C14) -> Phosphatidylglycerol (12-methyltridecanoyl, iso-C14) + hydrogenphosphate | cytosol | 3.1.3.27 | CCO16_RS05495 or FOC43_RS08120 [WP_002779527.1] | -
isotetradecanoyl-CDPdiacylglycerol-serine O-phosphatidyltransferase | CDP-1,2-diisotetradecanoylglycerol (12-methyl-tridecanoyl, iso-C14) + L-serine -> CMP + proton + Phosphatidylserine (12-methyl-tridecanoyl, iso-C14) | cytosol | 2.7.8.8 | CCO16_RS02025 or pssA [WP_002777189.1] | -
isotetradecanoyl-phosphatidylserine decarboxylase | proton + Phosphatidylserine (12-methyl-tridecanoyl, iso-C14) -> Carbon dioxide + Phosphatidylethanolamine (12-methyl-tridecanoyl, iso-C14) | cytosol | 4.1.1.65 | FOC43_RS03415 [WP_002776781.1] or CCO16_RS00780 or FOC43_RS02045 [WP_002780656.1] | -
isotetradecanoyl-glycerol-3-phosphate O-acyltransferase | Glycerol 3-phosphate + proton + fa1coa,Iso-C14:0 CoA Isotetradecanoyl-CoA -> 1-isotetradecanoyl-sn-glycerol 3-phosphate (12-methyl-tridecanoyl, iso-C14) + Coenzyme A | cytosol | 2.3.1.15 | plsY [WP_002778250.1] or (CCO16_RS07500 and CCO16_RS07640) | -
isopentadecanoyl-1-acylglycerol-3-phosphate O-acyltransferase | 1-isopentadecanoyl-sn-glycerol 3-phosphate (13-methyl-tetradecanoyl, iso-C15) + fa3coa,Iso-C15:0 CoA Isopentadecanoyl-CoA -> Coenzyme A + proton + 1,2-diisopentadecanoyl-sn-glycerol 3-phosphate (13-methyl-tetradecanoyl, iso-C15) | cytosol | 2.3.1.51 | CCO16_RS03435 or FOC43_RS04850 [WP_002776060.1] | -
isopentadecanoyl-phosphatidate cytidylyltransferase | CTP + proton + 1,2-diisopentadecanoyl-sn-glycerol 3-phosphate (13-methyl-tetradecanoyl, iso-C15) -> CDP-1,2-diisopentadecanoylglycerol (13-methyl-tetradecanoyl, iso-C15) + Diphosphate | cytosol | 2.7.7.41 | CCO16_RS04480 or WP_002803637.1 | -
isopentadecanoyl-CDPdiacylglycerolsn-glycerol-3-phosphate 3-phosphatidyltransferase | CDP-1,2-diisopentadecanoylglycerol (13-methyl-tetradecanoyl, iso-C15) + Glycerol 3-phosphate -> CMP + proton + Phosphatidylglycerophosphate (13-methyltetradecanoyl, iso-C15) | cytosol | 2.7.8.5 | pgsA [WP_002777068.1] or CCO16_RS05940 | -
isopentadecanoyl-Phosphatidylglycerophosphate phosphohydrolase | Water + Phosphatidylglycerophosphate (13-methyltetradecanoyl, iso-C15) -> Phosphatidylglycerol (13-methyltetradecanoyl, iso-C15) + hydrogenphosphate | cytosol | 3.1.3.27 | CCO16_RS05495 or FOC43_RS08120 [WP_002779527.1] | -
isopentadecanoyl-CDPdiacylglycerol-serine O-phosphatidyltransferase | CDP-1,2-diisopentadecanoylglycerol (13-methyl-tetradecanoyl, iso-C15) + L-serine -> CMP + proton + Phosphatidylserine (13-methyl-tetradecanoyl, iso-C15) | cytosol | 2.7.8.8 | pssA [WP_002777189.1] or CCO16_RS02025 | -
isopentadecanoyl-phosphatidylserine decarboxylase | proton + Phosphatidylserine (13-methyl-tetradecanoyl, iso-C15) -> Carbon dioxide + Phosphatidylethanolamine (13-methyl-tetradecanoyl, iso-C15) | cytosol | 4.1.1.65 | FOC43_RS03415 [WP_002776781.1] or CCO16_RS00780 or FOC43_RS02045 [WP_002780656.1] | -
isopentadecanoyl-glycerol-3-phosphate O-acyltransferase | Glycerol 3-phosphate + proton + fa3coa,Iso-C15:0 CoA Isopentadecanoyl-CoA -> 1-isopentadecanoyl-sn-glycerol 3-phosphate (13-methyl-tetradecanoyl, iso-C15) + Coenzyme A | cytosol | 2.3.1.15 | plsY [WP_002778250.1] or (CCO16_RS07640 and CCO16_RS07500) | -
isoheptadecanoyl-1-acylglycerol-3-phosphate O-acyltransferase | 1-isoheptadecanoyl-sn-glycerol 3-phosphate (15-methyl-hexadecanoyl, iso-C17) + fa11coa, Iso-C17:0 CoA Isoheptadecanoyl-CoA -> Coenzyme A + 1,2-diisoheptadecanoyl-sn-glycerol 3-phosphate (15-methyl-hexadecanoyl, iso-C17) | cytosol | 2.3.1.51 | FOC43_RS04850 [WP_002776060.1] or CCO16_RS03435 | -
isoheptadecanoyl-phosphatidate cytidylyltransferase | CTP + proton + 1,2-diisoheptadecanoyl-sn-glycerol 3-phosphate (15-methyl-hexadecanoyl, iso-C17) -> CDP-1,2-diisoheptadecanoylglycerol (15-methyl-hexadecanoyl, iso-C17) + Diphosphate | cytosol | 2.7.7.41 | WP_002803637.1 or CCO16_RS04480 | -
isoheptadecanoyl-CDPdiacylglycerolsn-glycerol-3-phosphate 3-phosphatidyltransferase | CDP-1,2-diisoheptadecanoylglycerol (15-methyl-hexadecanoyl, iso-C17) + Glycerol 3-phosphate -> CMP + proton + Phosphatidylglycerophosphate (15-methyl-hexadecanoyl, iso-C17) | cytosol | 2.7.8.5 | pgsA [WP_002777068.1] or CCO16_RS05940 | -
isoheptadecanoyl-Phosphatidylglycerophosphate phosphohydrolase | Water + Phosphatidylglycerophosphate (15-methyl-hexadecanoyl, iso-C17) -> Phosphatidylglycerol (15-methyl-hexadecanoyl, iso-C17) + hydrogenphosphate | cytosol | 3.1.3.27 | CCO16_RS05495 or FOC43_RS08120 [WP_002779527.1] | -
isoheptadecanoyl-CDPdiacylglycerol-serine O-phosphatidyltransferase | CDP-1,2-diisoheptadecanoylglycerol (15-methyl-hexadecanoyl, iso-C17) + L-serine -> CMP + proton + Phosphatidylserine (15-methyl-hexadecanoyl, iso-C17) | cytosol | 2.7.8.8 | CCO16_RS02025 or pssA [WP_002777189.1] | -
isoheptadecanoyl-phosphatidylserine decarboxylase | proton + Phosphatidylserine (15-methyl-hexadecanoyl, iso-C17) -> Carbon dioxide + Phosphatidylethanolamine (15-methyl-hexadecanoyl, iso-C17) | cytosol | 4.1.1.65 | CCO16_RS00780 or FOC43_RS02045 [WP_002780656.1] or FOC43_RS03415 [WP_002776781.1] | -
isoheptadecanoyl-glycerol-3-phosphate O-acyltransferase | Glycerol 3-phosphate + fa11coa, Iso-C17:0 CoA Isoheptadecanoyl-CoA -> 1-isoheptadecanoyl-sn-glycerol 3-phosphate (15-methyl-hexadecanoyl, iso-C17) + Coenzyme A | cytosol | 2.3.1.15 | plsY [WP_002778250.1] or (CCO16_RS07640 and CCO16_RS07500) | -
isohexadecanoyl-1-acylglycerol-3-phosphate O-acyltransferase | 1-isohexadecanoyl-sn-glycerol 3-phosphate (14-methyl-pentadecanoyl, iso-C16) + fa6coa,Iso-C16:0 CoA Isohexadecanoyl-CoA -> Coenzyme A + proton + 1,2-diisohexadecanoyl-sn-glycerol 3-phosphate (14-methyl-pentadecanoyl, iso-C16) | cytosol | 2.3.1.51 | FOC43_RS04850 [WP_002776060.1] or CCO16_RS03435 | -
isohexadecanoyl-phosphatidate cytidylyltransferase | CTP + proton + 1,2-diisohexadecanoyl-sn-glycerol 3-phosphate (14-methyl-pentadecanoyl, iso-C16) -> CDP-1,2-diisohexadecanoylglycerol (14-methyl-pentadecanoyl, iso-C16) + Diphosphate | cytosol | 2.7.7.41 | CCO16_RS04480 or WP_002803637.1 | -
isohexadecanoyl-CDPdiacylglycerolsn-glycerol-3-phosphate 3-phosphatidyltransferase | CDP-1,2-diisohexadecanoylglycerol (14-methyl-pentadecanoyl, iso-C16) + Glycerol 3-phosphate -> CMP + proton + Phosphatidylglycerophosphate (14-methylpentadecanoyl, iso-C16) | cytosol | 2.7.8.5 | CCO16_RS05940 or pgsA [WP_002777068.1] | -
isohexadecanoyl-Phosphatidylglycerophosphate phosphohydrolase | Water + Phosphatidylglycerophosphate (14-methylpentadecanoyl, iso-C16) -> Phosphatidylglycerol (14-methylpentadecanoyl, iso-C16) + hydrogenphosphate | cytosol | 3.1.3.27 | FOC43_RS08120 [WP_002779527.1] or CCO16_RS05495 | -
isohexadecanoyl-CDPdiacylglycerol-serine O-phosphatidyltransferase | CDP-1,2-diisohexadecanoylglycerol (14-methyl-pentadecanoyl, iso-C16) + L-serine -> CMP + proton + Phosphatidylserine (14-methyl-pentadecanoyl, iso-C16) | cytosol | 2.7.8.8 | CCO16_RS02025 or pssA [WP_002777189.1] | -
isohexadecanoyl-phosphatidylserine decarboxylase | proton + Phosphatidylserine (14-methyl-pentadecanoyl, iso-C16) -> Carbon dioxide + Phosphatidylethanolamine (14-methyl-pentadecanoyl, iso-C16) | cytosol | 4.1.1.65 | CCO16_RS00780 or FOC43_RS02045 [WP_002780656.1] or FOC43_RS03415 [WP_002776781.1] | -
isohexadecanoyl-glycerol-3-phosphate O-acyltransferase | Glycerol 3-phosphate + proton + fa6coa,Iso-C16:0 CoA Isohexadecanoyl-CoA -> 1-isohexadecanoyl-sn-glycerol 3-phosphate (14-methyl-pentadecanoyl, iso-C16) + Coenzyme A | cytosol | 2.3.1.15 | plsY [WP_002778250.1] or (CCO16_RS07500 and CCO16_RS07640) | -
anteisopentadecanoyl-1-acylglycerol-3-phosphate O-acyltransferase | 1-anteisopentadecanoyl-sn-glycerol 3-phosphate (12-methyl-tetradecanoyl, anteiso-C15) + fa4coa,Anteiso-C15:0 CoA Anteisopentadecanoyl-CoA -> Coenzyme A + proton + 1,2-dianteisopentadecanoyl-sn-glycerol 3-phosphate (12-methyl-tetradecanoyl, anteiso-C15) | cytosol | 2.3.1.51 | FOC43_RS04850 [WP_002776060.1] or CCO16_RS03435 | -
anteisopentadecanoyl-phosphatidate cytidylyltransferase | CTP + proton + 1,2-dianteisopentadecanoyl-sn-glycerol 3-phosphate (12-methyl-tetradecanoyl, anteiso-C15) -> CDP-1,2-dianteisopentadecanoylglycerol (12-methyl-tetradecanoyl, anteiso-C15) + Diphosphate | cytosol | 2.7.7.41 | WP_002803637.1 or CCO16_RS04480 | -
anteisopentadecanoyl-CDPdiacylglycerolsn-glycerol-3-phosphate 3-phosphatidyltransferase | CDP-1,2-dianteisopentadecanoylglycerol (12-methyl-tetradecanoyl, anteiso-C15) + Glycerol 3-phosphate -> CMP + proton + Phosphatidylglycerophosphate (12-methyl-tetradecanoyl, anteiso-C15) | cytosol | 2.7.8.5 | pgsA [WP_002777068.1] or CCO16_RS05940 | -
anteisopentadecanoyl-Phosphatidylglycerophosphate phosphohydrolase | Water + Phosphatidylglycerophosphate (12-methyl-tetradecanoyl, anteiso-C15) -> Phosphatidylglycerol (12-methyl-tetradecanoyl, anteiso-C15) + hydrogenphosphate | cytosol | 3.1.3.27 | FOC43_RS08120 [WP_002779527.1] or CCO16_RS05495 | -
anteisopentadecanoyl-CDPdiacylglycerol-serine O-phosphatidyltransferase | CDP-1,2-dianteisopentadecanoylglycerol (12-methyl-tetradecanoyl, anteiso-C15) + L-serine -> CMP + proton + Phosphatidylserine (12-methyl-tetradecanoyl, anteiso-C15) | cytosol | 2.7.8.8 | pssA [WP_002777189.1] or CCO16_RS02025 | -
anteisopentadecanoyl-phosphatidylserine decarboxylase | proton + Phosphatidylserine (12-methyl-tetradecanoyl, anteiso-C15) -> Carbon dioxide + Phosphatidylethanolamine (12-methyl-tetradecanoyl, anteiso-C15) | cytosol | 4.1.1.65 | FOC43_RS03415 [WP_002776781.1] or CCO16_RS00780 or FOC43_RS02045 [WP_002780656.1] | -
anteisopentadecanoyl-glycerol-3-phosphate O-acyltransferase | fa4coa,Anteiso-C15:0 CoA Anteisopentadecanoyl-CoA + Glycerol 3-phosphate + proton -> 1-anteisopentadecanoyl-sn-glycerol 3-phosphate (12-methyl-tetradecanoyl, anteiso-C15) + Coenzyme A | cytosol | 2.3.1.15 | plsY [WP_002778250.1] or (CCO16_RS07500 and CCO16_RS07640) | -
anteisoheptadecanoyl-1-acylglycerol-3-phosphate O-acyltransferase | 1-anteisoheptadecanoyl-sn-glycerol 3-phosphate (14-methyl-hexadecanoyl, anteiso-C17) + fa12coa,Anteiso-C17:0 CoA Anteisoheptadecanoyl-CoA -> Coenzyme A + 1,2-dianteisoheptadecanoyl-sn-glycerol 3-phosphate (14-methyl-hexadecanoyl, anteiso-C17) | cytosol | 2.3.1.51 | CCO16_RS03435 or FOC43_RS04850 [WP_002776060.1] | -
anteisoheptadecanoyl-phosphatidate cytidylyltransferase | CTP + proton + 1,2-dianteisoheptadecanoyl-sn-glycerol 3-phosphate (14-methyl-hexadecanoyl, anteiso-C17) -> CDP-1,2-dianteisoheptadecanoylglycerol (14-methyl-hexadecanoyl, anteiso-C17) + Diphosphate | cytosol | 2.7.7.41 | CCO16_RS04480 or WP_002803637.1 | -
anteisoheptadecanoyl-CDPdiacylglycerolsn-glycerol-3-phosphate 3-phosphatidyltransferase | CDP-1,2-dianteisoheptadecanoylglycerol (14-methyl-hexadecanoyl, anteiso-C17) + Glycerol 3-phosphate -> CMP + proton + Phosphatidylglycerophosphate (14-methyl-hexadecanoyl, anteiso-C17) | cytosol | 2.7.8.5 | CCO16_RS05940 or pgsA [WP_002777068.1] | -
anteisoheptadecanoyl-Phosphatidylglycerophosphate phosphohydrolase | Water + Phosphatidylglycerophosphate (14-methyl-hexadecanoyl, anteiso-C17) -> Phosphatidylglycerol (14-methyl-hexadecanoyl, anteiso-C17) + hydrogenphosphate | cytosol | 3.1.3.27 | FOC43_RS08120 [WP_002779527.1] or CCO16_RS05495 | -
anteisoheptadecanoyl-CDPdiacylglycerol-serine O-phosphatidyltransferase | CDP-1,2-dianteisoheptadecanoylglycerol (14-methyl-hexadecanoyl, anteiso-C17) + L-serine -> CMP + proton + Phosphatidylserine (14-methyl-hexadecanoyl, anteiso-C17) | cytosol | 2.7.8.8 | pssA [WP_002777189.1] or CCO16_RS02025 | -
anteisoheptadecanoyl-phosphatidylserine decarboxylase | proton + Phosphatidylserine (14-methyl-hexadecanoyl, anteiso-C17) -> Carbon dioxide + Phosphatidylethanolamine (14-methyl-hexadecanoyl, anteiso-C17) | cytosol | 4.1.1.65 | FOC43_RS02045 [WP_002780656.1] or CCO16_RS00780 or FOC43_RS03415 [WP_002776781.1] | -
anteisoheptadecanoyl-glycerol-3-phosphate O-acyltransferase | fa12coa,Anteiso-C17:0 CoA Anteisoheptadecanoyl-CoA + Glycerol 3-phosphate -> 1-anteisoheptadecanoyl-sn-glycerol 3-phosphate (14-methyl-hexadecanoyl, anteiso-C17) + Coenzyme A | cytosol | 2.3.1.15 | plsY [WP_002778250.1] or (CCO16_RS07640 and CCO16_RS07500) | -
N-Acyl-L-amino-acid amidohydrolase | N-Acyl-L-amino acid + Water <-> R total + proton + L-2-Amino acid | cytosol | - | WP_002803433.1 | -
6-carboxyhexanoate-CoA ligase | ATP + Coenzyme A + Pimelate -> AMP + Pimeloyl-CoA + Diphosphate | cytosol | 6.2.1.14 | - | -
Choline dehydrogenase (NADP) | Choline + Nicotinamide adenine dinucleotide phosphate <-> betaine aldehyde + proton + Nicotinamide adenine dinucleotide phosphate - reduced | cytosol | - | CCO16_RS07060 or WP_002804011.1 | -
diacylglycerol kinase (n-C12:0) | 1,2-Diacyl-sn-glycerol (didodecanoyl, n-C12:0) + ATP -> ADP + proton + 1,2-didodecanoyl-sn-glycerol 3-phosphate | cytosol | 2.7.1.107 | FOC43_RS06245 [WP_002778018.1] or CCO16_RS00535 | -
CDP-diacylglycerol synthetase (n-C12:0) | CTP + proton + 1,2-didodecanoyl-sn-glycerol 3-phosphate -> CDP-1,2-didodecanoylglycerol + Diphosphate | cytosol | 2.7.7.41 | CCO16_RS04480 or WP_002803637.1 | -
Phosphatidylglycerol synthase (n-C12:0) | CDP-1,2-didodecanoylglycerol + Glycerol 3-phosphate -> CMP + proton + Phosphatidylglycerophosphate (didodecanoyl, n-C12:0) | cytosol | 2.7.8.5 | pgsA [WP_002777068.1] or CCO16_RS05940 | -
phosphatidylglycerol phosphate phosphatase (n-C14:0) | Water + Phosphatidylglycerophosphate (didodecanoyl, n-C12:0) -> Phosphatidylglycerol (didodecanoyl, n-C12:0) + hydrogenphosphate | cytosol | 3.1.3.27 | CCO16_RS05495 or FOC43_RS08120 [WP_002779527.1] | -
Phosphatidylserine syntase (n-C12:0) | CDP-1,2-didodecanoylglycerol + L-serine -> CMP + proton + phosphatidylserine (didodecanoyl, n-C12:0) | cytosol | 2.7.8.8 | CCO16_RS02025 or pssA [WP_002777189.1] | -
Phosphatidylserine decarboxylase (n-C12:0) | proton + phosphatidylserine (didodecanoyl, n-C12:0) -> Carbon dioxide + phosphatidylethanolamine (didodecanoyl, n-C12:0) | cytosol | 4.1.1.65 | FOC43_RS03415 [WP_002776781.1] or CCO16_RS00780 or FOC43_RS02045 [WP_002780656.1] | -
diacylglycerol kinase (n-C14:0) | 1,2-Diacyl-sn-glycerol (ditetradecanoyl, n-C14:0) + ATP -> ADP + proton + 1,2-ditetradecanoyl-sn-glycerol 3-phosphate | cytosol | 2.7.1.107 | CCO16_RS00535 or FOC43_RS06245 [WP_002778018.1] | -
diacylglycerol kinase (n-C14:1) | 1,2-Diacyl-sn-glycerol (ditetradec-7-enoyl, n-C14:1) + ATP -> ADP + proton + 1,2-ditetradec-7-enoyl-sn-glycerol 3-phosphate | cytosol | 2.7.1.107 | CCO16_RS00535 or FOC43_RS06245 [WP_002778018.1] | -
CDP-diacylglycerol synthetase (n-C14:1) | CTP + proton + 1,2-ditetradec-7-enoyl-sn-glycerol 3-phosphate -> CDP-1,2-ditetradec-7-enoylglycerol + Diphosphate | cytosol | 2.7.7.41 | WP_002803637.1 or CCO16_RS04480 | -
Phosphatidylglycerol synthase (n-C14:1) | CDP-1,2-ditetradec-7-enoylglycerol + Glycerol 3-phosphate -> CMP + proton + Phosphatidylglycerophosphate (ditetradec-7-enoyl, n-C14:1) | cytosol | 2.7.8.5 | CCO16_RS05940 or pgsA [WP_002777068.1] | -
phosphatidylglycerol phosphate phosphatase (n-C14:1) | Water + Phosphatidylglycerophosphate (ditetradec-7-enoyl, n-C14:1) -> Phosphatidylglycerol (ditetradec-7-enoyl, n-C14:1) + hydrogenphosphate | cytosol | 3.1.3.27 | CCO16_RS05495 or FOC43_RS08120 [WP_002779527.1] | -
Phosphatidylserine syntase (n-C14:1) | CDP-1,2-ditetradec-7-enoylglycerol + L-serine -> CMP + proton + phosphatidylserine (ditetradec-7-enoyl, n-C14:1) | cytosol | 2.7.8.8 | pssA [WP_002777189.1] or CCO16_RS02025 | -
Phosphatidylserine decarboxylase (n-C14:1) | proton + phosphatidylserine (ditetradec-7-enoyl, n-C14:1) -> Carbon dioxide + phosphatidylethanolamine (ditetradec-7-enoyl, n-C14:1) | cytosol | 4.1.1.65 | FOC43_RS03415 [WP_002776781.1] or CCO16_RS00780 or FOC43_RS02045 [WP_002780656.1] | -
diacylglycerol kinase (n-C16:0) | 1,2-Diacyl-sn-glycerol (dihexadecanoyl, n-C16:0) + ATP -> ADP + proton + 1,2-dihexadecanoyl-sn-glycerol 3-phosphate | cytosol | 2.7.1.107 | FOC43_RS06245 [WP_002778018.1] or CCO16_RS00535 | -
diacylglycerol kinase (n-C16:1) | 1,2-Diacyl-sn-glycerol (dihexadec-9-enoyl, n-C16:1) + ATP -> ADP + proton + 1,2-dihexadec-9-enoyl-sn-glycerol 3-phosphate | cytosol | 2.7.1.107 | FOC43_RS06245 [WP_002778018.1] or CCO16_RS00535 | -
CDP-diacylglycerol synthetase (n-C16:1) | CTP + proton + 1,2-dihexadec-9-enoyl-sn-glycerol 3-phosphate -> CDP-1,2-dihexadec-9-enoylglycerol + Diphosphate | cytosol | 2.7.7.41 | CCO16_RS04480 or WP_002803637.1 | -
Phosphatidylglycerol synthase (n-C16:1) | CDP-1,2-dihexadec-9-enoylglycerol + Glycerol 3-phosphate -> CMP + proton + Phosphatidylglycerophosphate (dihexadec-9-enoyl, n-C16:1) | cytosol | 2.7.8.5 | CCO16_RS05940 or pgsA [WP_002777068.1] | -
phosphatidylglycerol phosphate phosphatase (n-C16:1) | Water + Phosphatidylglycerophosphate (dihexadec-9-enoyl, n-C16:1) -> Phosphatidylglycerol (dihexadec-9-enoyl, n-C16:1) + hydrogenphosphate | cytosol | 3.1.3.27 | CCO16_RS05495 or FOC43_RS08120 [WP_002779527.1] | -
Phosphatidylserine syntase (n-C16:1) | CDP-1,2-dihexadec-9-enoylglycerol + L-serine -> CMP + proton + phosphatidylserine (dihexadec-9-enoyl, n-C16:1) | cytosol | 2.7.8.8 | CCO16_RS02025 or pssA [WP_002777189.1] | -
Phosphatidylserine decarboxylase (n-C16:1) | proton + phosphatidylserine (dihexadec-9-enoyl, n-C16:1) -> Carbon dioxide + phosphatidylethanolamine (dihexadec-9enoyl, n-C16:1) | cytosol | 4.1.1.65 | FOC43_RS02045 [WP_002780656.1] or CCO16_RS00780 or FOC43_RS03415 [WP_002776781.1] | -
diacylglycerol kinase (n-C18:0) | 1,2-Diacyl-sn-glycerol (dioctadecanoyl, n-C18:0) + ATP -> ADP + proton + 1,2-dioctadecanoyl-sn-glycerol 3-phosphate | cytosol | 2.7.1.107 | FOC43_RS06245 [WP_002778018.1] or CCO16_RS00535 | -
diacylglycerol kinase (n-C18:1) | 1,2-Diacyl-sn-glycerol (dioctadec-11-enoyl, n-C18:1) + ATP -> ADP + proton + 1,2-dioctadec-11-enoyl-sn-glycerol 3-phosphate | cytosol | 2.7.1.107 | FOC43_RS06245 [WP_002778018.1] or CCO16_RS00535 | -
CDP-diacylglycerol synthetase (n-C18:1) | CTP + proton + 1,2-dioctadec-11-enoyl-sn-glycerol 3-phosphate -> CDP-1,2-dioctadec-11-enoylglycerol + Diphosphate | cytosol | 2.7.7.41 | WP_002803637.1 or CCO16_RS04480 | -
Phosphatidylglycerol synthase (n-C18:1) | CDP-1,2-dioctadec-11-enoylglycerol + Glycerol 3-phosphate -> CMP + proton + Phosphatidylglycerophosphate (dioctadec-11-enoyl, n-C18:1) | cytosol | 2.7.8.5 | pgsA [WP_002777068.1] or CCO16_RS05940 | -
phosphatidylglycerol phosphate phosphatase (n-C18:1) | Water + Phosphatidylglycerophosphate (dioctadec-11-enoyl, n-C18:1) -> Phosphatidylglycerol (dioctadec-11-enoyl, n-C18:1) + hydrogenphosphate | cytosol | 3.1.3.27 | CCO16_RS05495 or FOC43_RS08120 [WP_002779527.1] | -
Phosphatidylserine syntase (n-C18:1) | CDP-1,2-dioctadec-11-enoylglycerol + L-serine -> CMP + proton + phosphatidylserine (dioctadec-11-enoyl, n-C18:1) | cytosol | 2.7.8.8 | pssA [WP_002777189.1] or CCO16_RS02025 | -
Phosphatidylserine decarboxylase (n-C18:1) | proton + phosphatidylserine (dioctadec-11-enoyl, n-C18:1) -> Carbon dioxide + phosphatidylethanolamine (dioctadec-11-enoyl, n-C18:1) | cytosol | 4.1.1.65 | FOC43_RS03415 [WP_002776781.1] or CCO16_RS00780 or FOC43_RS02045 [WP_002780656.1] | -
Ethanolamine-Phosphate Cytidylyltransferase | (2-Aminoethyl)phosphonate + CTP + proton -> CMP-2-aminoethylphosphonate + Diphosphate | cytosol | 2.7.7.14 | CCO16_RS04210 | -
glycerol-3-phosphate acyltransferase (C12:0) | Dodecanoyl-ACP (n-C12:0ACP) + Glycerol 3-phosphate -> 1-acyl-sn-glycerol 3-phosphate(2-) + acyl carrier protein | cytosol | 2.3.1.15 | plsY [WP_002778250.1] or (CCO16_RS07500 and CCO16_RS07640) | -
1-tetradecanoyl-sn-glycerol 3-phosphate O-acyltransferase (n-C12:0) | 1-acyl-sn-glycerol 3-phosphate(2-) + Dodecanoyl-ACP (n-C12:0ACP) -> acyl carrier protein + 1,2-didodecanoyl-sn-glycerol 3-phosphate | cytosol | 2.3.1.51 | FOC43_RS04850 [WP_002776060.1] or CCO16_RS03435 | -
glycerol-3-phosphate acyltransferase (C14:0) | Glycerol 3-phosphate + Myristoyl-ACP (n-C14:0ACP) -> 1-tetradecanoyl-sn-glycerol 3-phosphate + acyl carrier protein | cytosol | 2.3.1.15 | plsY [WP_002778250.1] or (CCO16_RS07640 and CCO16_RS07500) | -
1-tetradecanoyl-sn-glycerol 3-phosphate O-acyltransferase (n-C14:0) | 1-tetradecanoyl-sn-glycerol 3-phosphate + Myristoyl-ACP (n-C14:0ACP) -> acyl carrier protein + 1,2-ditetradecanoyl-sn-glycerol 3-phosphate | cytosol | 2.3.1.51 | CCO16_RS03435 or FOC43_RS04850 [WP_002776060.1] | -
glycerol-3-phosphate acyltransferase (C14:1) | Glycerol 3-phosphate + cis-tetradec-7-enoyl-[acyl-carrier protein] (n-C14:1) -> 1-tetradec-7-enoyl-sn-glycerol 3-phosphate + acyl carrier protein | cytosol | 2.3.1.15 | plsY [WP_002778250.1] or (CCO16_RS07500 and CCO16_RS07640) | -
1-tetradec-7-enoyl-sn-glycerol 3-phosphate O-acyltransferase (n-C14:1) | 1-tetradec-7-enoyl-sn-glycerol 3-phosphate + cis-tetradec-7-enoyl-[acyl-carrier protein] (n-C14:1) -> acyl carrier protein + 1,2-ditetradec-7-enoyl-sn-glycerol 3-phosphate | cytosol | 2.3.1.51 | FOC43_RS04850 [WP_002776060.1] or CCO16_RS03435 | -
glycerol-3-phosphate acyltransferase (C16:0) | Glycerol 3-phosphate + Palmitoyl-ACP (n-C16:0ACP) -> 1-hexadecanoyl-sn-glycerol 3-phosphate + acyl carrier protein | cytosol | 2.3.1.15 | plsY [WP_002778250.1] or (CCO16_RS07640 and CCO16_RS07500) | -
1-hexadecanoyl-sn-glycerol 3-phosphate O-acyltransferase (n-C16:0) | 1-hexadecanoyl-sn-glycerol 3-phosphate + Palmitoyl-ACP (n-C16:0ACP) -> acyl carrier protein + 1,2-dihexadecanoyl-sn-glycerol 3-phosphate | cytosol | 2.3.1.51 | FOC43_RS04850 [WP_002776060.1] or CCO16_RS03435 | -
glycerol-3-phosphate acyltransferase (C16:1) | Glycerol 3-phosphate + cis-hexadec-9-enoyl-[acyl-carrier protein] (n-C16:1) -> 1-hexadec-9-enoyl-sn-glycerol 3-phosphate + acyl carrier protein | cytosol | 2.3.1.15 | plsY [WP_002778250.1] or (CCO16_RS07640 and CCO16_RS07500) | -
1-hexadec-7-enoyl-sn-glycerol 3-phosphate O-acyltransferase (n-C16:1) | 1-hexadec-9-enoyl-sn-glycerol 3-phosphate + cis-hexadec-9-enoyl-[acyl-carrier protein] (n-C16:1) -> acyl carrier protein + 1,2-dihexadec-9-enoyl-sn-glycerol 3-phosphate | cytosol | 2.3.1.51 | CCO16_RS03435 or FOC43_RS04850 [WP_002776060.1] | -
glycerol-3-phosphate acyltransferase (C18:0) | Glycerol 3-phosphate + Octadecanoyl-ACP (n-C18:0ACP) -> 1-octadecanoyl-sn-glycerol 3-phosphate + acyl carrier protein | cytosol | 2.3.1.15 | plsY [WP_002778250.1] or (CCO16_RS07500 and CCO16_RS07640) | -
1-octadecanoyl-sn-glycerol 3-phosphate O-acyltransferase (n-C18:0) | 1-octadecanoyl-sn-glycerol 3-phosphate + Octadecanoyl-ACP (n-C18:0ACP) -> acyl carrier protein + 1,2-dioctadecanoyl-sn-glycerol 3-phosphate | cytosol | 2.3.1.51 | CCO16_RS03435 or FOC43_RS04850 [WP_002776060.1] | -
glycerol-3-phosphate acyltransferase (C18:1) | Glycerol 3-phosphate + cis-octadec-11-enoyl-[acyl-carrier protein] (n-C18:1) -> 1-octadec-11-enoyl-sn-glycerol 3-phosphate + acyl carrier protein | cytosol | 2.3.1.15 | plsY [WP_002778250.1] or (CCO16_RS07500 and CCO16_RS07640) | -
1-octadec-7-enoyl-sn-glycerol 3-phosphate O-acyltransferase (n-C18:1) | 1-octadec-11-enoyl-sn-glycerol 3-phosphate + cis-octadec-11-enoyl-[acyl-carrier protein] (n-C18:1) -> acyl carrier protein + 1,2-dioctadec-11-enoyl-sn-glycerol 3-phosphate | cytosol | 2.3.1.51 | CCO16_RS03435 or FOC43_RS04850 [WP_002776060.1] | -
glycerol-3-phosphate cytidylyltransferase | CTP + Glycerol 3-phosphate + proton -> CDPglycerol + Diphosphate | cytosol | 2.7.7.39 | CCO16_RS01910 | -
Glycerol-3-Phosphate Dehydrogenase (NAD) | Glycerol 3-phosphate + Nicotinamide adenine dinucleotide <-> Dihydroxyacetone phosphate + proton + Nicotinamide adenine dinucleotide - reduced | cytosol | 1.1.1.94 | CCO16_RS02630 or CCO16_RS02630 | -
Acyl-CoA:glycerone-phosphate O-acyltransferase | Acyl coenzyme A + Dihydroxyacetone phosphate <-> 1-acylglycerone 3-phosphate(2-) + Coenzyme A + proton | cytosol | - | WP_002803017.1 or CCO16_RS08980 | -
glycerol-3-phosphate dehydrogenase (NADP) | Glycerol 3-phosphate + Nicotinamide adenine dinucleotide phosphate -> Dihydroxyacetone phosphate + proton + Nicotinamide adenine dinucleotide phosphate - reduced | cytosol | 1.1.1.94 | CCO16_RS02630 or CCO16_RS02630 | -
glycerol-3-phosphate dehydrogenase (ubiquinone-8) | Glycerol 3-phosphate + Ubiquinone-8 -> Dihydroxyacetone phosphate + Ubiquinol-8 | cytosol | 1.1.99.5 | FOC43_RS01685 [WP_002777349.1] | -
glycerol 3 phosphate dehydrogenase FAD irreversible | Flavin adenine dinucleotide oxidized + Glycerol 3-phosphate -> Dihydroxyacetone phosphate + Flavin adenine dinucleotide reduced | cytosol | - | FOC43_RS01685 [WP_002777349.1] | -
Phosphatidylcholine:Sterol O-Acyltransferase | cholesterol + Phosphatidylcholine -> lysophosphatidylcholine + cholesterol ester | cytosol | 2.3.1.43 | FOC43_RS05945 [WP_002778145.1] or CCO16_RS07765 | -
Lysolecithin 2,3-acylmutase | 2-Acyl-Sn-Glycero-3-Phosphocholine <-> lysophosphatidylcholine | cytosol | - | CCO16_RS07490 or CCO16_RS04195 or glmM [WP_002780681.1] | -
anteisoheptadecanoyl-Diacylglycerol kinase | 1,2-Dianteisoheptadecanoyl-sn-glycerol + ATP -> ADP + proton + 1,2-dianteisoheptadecanoyl-sn-glycerol 3-phosphate (14-methyl-hexadecanoyl, anteiso-C17) | cytosol | 2.7.1.107 | CCO16_RS00535 or FOC43_RS06245 [WP_002778018.1] | -
anteisopentadecanoyl-Diacylglycerol kinase | 1,2-Dianteisopentadecanoyl-sn-glycerol + ATP -> ADP + proton + 1,2-dianteisopentadecanoyl-sn-glycerol 3-phosphate (12-methyl-tetradecanoyl, anteiso-C15) | cytosol | 2.7.1.107 | CCO16_RS00535 or FOC43_RS06245 [WP_002778018.1] | -
isoheptadecanoyl-Diacylglycerol kinase | 1,2-Diisoheptadecanoyl-sn-glycerol + ATP -> ADP + proton + 1,2-diisoheptadecanoyl-sn-glycerol 3-phosphate (15-methyl-hexadecanoyl, iso-C17) | cytosol | 2.7.1.107 | FOC43_RS06245 [WP_002778018.1] or CCO16_RS00535 | -
isohexadecanoyl-Diacylglycerol kinase | 1,2-Diisohexadecanoyl-sn-glycerol + ATP -> ADP + proton + 1,2-diisohexadecanoyl-sn-glycerol 3-phosphate (14-methyl-pentadecanoyl, iso-C16) | cytosol | 2.7.1.107 | CCO16_RS00535 or FOC43_RS06245 [WP_002778018.1] | -
isopentadecanoyl-Diacylglycerol kinase | 1,2-Diisopentadecanoyl-sn-glycerol + ATP -> ADP + proton + 1,2-diisopentadecanoyl-sn-glycerol 3-phosphate (13-methyl-tetradecanoyl, iso-C15) | cytosol | 2.7.1.107 | CCO16_RS00535 or FOC43_RS06245 [WP_002778018.1] | -
isotetradecanoyl-Diacylglycerol kinase | 1,2-Diisotetradecanoyl-sn-glycerol + ATP -> ADP + proton + 1,2-diisotetradecanoyl-sn-glycerol 3-phosphate (12-methyl-tridecanoyl, iso-C14) | cytosol | 2.7.1.107 | CCO16_RS00535 or FOC43_RS06245 [WP_002778018.1] | -
CTP:N-methylethanolamine-phosphate cytidylyltransferase | N-methylethanolaminium phosphate(1-) + CTP + proton <-> CDP-N-methylethanolamine + Diphosphate | cytosol | - | CCO16_RS05480 | -
Phosphoethanolamine Cytidyltransferase | CTP + O-phosphonatoethanaminium(1-) + proton -> CDP-ethanolamine(1-) + Diphosphate | cytosol | 2.7.7.14 | CCO16_RS04210 | -
Alkyl Acylglycerol Phosphoethanolamine Transferase | 1-alkyl 2-acylglycerol + CDP-ethanolamine(1-) + proton -> 1-alkyl 2-acylglycerol 3-phosphoethanolamine + CMP + Water | cytosol | - | WP_002803832.1 or CCO16_RS03060 | -

Genes: WP_002803613.1, CCO16_RS04615, CCO16_RS03435, FOC43_RS04850, WP_002803832.1, CCO16_RS03060, WP_002803433.1, CCO16_RS07060, WP_002804011.1, FOC43_RS06245, CCO16_RS00535, CCO16_RS04480, WP_002803637.1, CCO16_RS04210, plsY, CCO16_RS07500, CCO16_RS07640, CCO16_RS01910, CCO16_RS02630, FOC43_RS01685, WP_002803017.1, CCO16_RS08980, FOC43_RS05945, CCO16_RS07765, CCO16_RS07490, CCO16_RS04195, glmM, CCO16_RS05480, CCO16_RS05495, FOC43_RS08120, pgsA, CCO16_RS05940, FOC43_RS03415, CCO16_RS00780, FOC43_RS02045, CCO16_RS02025, pssA